Pathway: Metabolic pathways - Erythrobacter sp. KY5 (part 1 of 7)
KEGG pathway erk01100
Organism: Erythrobacter sp. KY5 (Prokaryotes > Bacteria > Alphaproteobacteria > Erythrobacter)
Projected from a reference pathway through KEGG orthologs, so not all of it need apply to this organism.
Only part of this genome's gene assignments is listed here.
Class: Pathway map

## Fatty acid biosynthesis, elongation (module M00083, complete in this genome)
(1) Acetyl-[acyl-carrier protein] + Malonyl-[acyl-carrier protein] <=> Acetoacetyl-[acp]. Acetyl-[acyl-carrier protein] + Malonyl-[acyl-carrier protein] <=> Acetoacetyl-[acp] + CO2 + Acyl-carrier protein (R04355, EC 2.3.1.179, 2.3.1.41). Catalysed by 3-oxoacyl-[acyl-carrier-protein] synthase I: CD351_10615; 3-oxoacyl-[acyl-carrier-protein] synthase II: fabF (CD351_08085).
(2) Acetoacetyl-[acp] <=> (3R)-3-Hydroxybutanoyl-[acyl-carrier protein]. (3R)-3-Hydroxybutanoyl-[acyl-carrier protein] + NADP+ <=> Acetoacetyl-[acp] + NADPH + H+ (R04533, EC 1.1.1.100). Catalysed by 3-oxoacyl-[acyl-carrier protein] reductase: CD351_11040, CD351_11190, CD351_12590, CD351_13795.
(3) (3R)-3-Hydroxybutanoyl-[acyl-carrier protein] <=> But-2-enoyl-[acyl-carrier protein]. (3R)-3-Hydroxybutanoyl-[acyl-carrier protein] <=> But-2-enoyl-[acyl-carrier protein] + H2O (R04428, EC 4.2.1.59). Catalysed by 3-hydroxyacyl-[acyl-carrier protein] dehydratase / trans-2-decenoyl-[acyl-carrier protein] isomerase: CD351_10620; 3-hydroxyacyl-[acyl-carrier-protein] dehydratase: fabZ (CD351_07910).
(4) But-2-enoyl-[acyl-carrier protein] <=> Butyryl-[acp]. Butyryl-[acp] + NAD+ <=> But-2-enoyl-[acyl-carrier protein] + NADH + H+ (R04429, EC 1.3.1.9). Catalysed by enoyl-[acyl-carrier protein] reductase I: CD351_01720, CD351_10610. Alternatively: Butyryl-[acp] + NADP+ <=> But-2-enoyl-[acyl-carrier protein] + NADPH + H+ (R04430, EC 1.3.1.10). Catalysed by enoyl-[acyl-carrier protein] reductase I: CD351_01720, CD351_10610.
(5) Butyryl-[acp] + Malonyl-[acyl-carrier protein] <=> 3-Oxohexanoyl-[acp]. Butyryl-[acp] + Malonyl-[acyl-carrier protein] <=> 3-Oxohexanoyl-[acp] + CO2 + Acyl-carrier protein (R04952, EC 2.3.1.179, 2.3.1.41). Catalysed by 3-oxoacyl-[acyl-carrier-protein] synthase I: CD351_10615; 3-oxoacyl-[acyl-carrier-protein] synthase II: fabF.
(6) 3-Oxohexanoyl-[acp] <=> (3R)-3-Hydroxyhexanoyl-[acyl-carrier protein]. (3R)-3-Hydroxyhexanoyl-[acyl-carrier protein] + NADP+ <=> 3-Oxohexanoyl-[acp] + NADPH + H+ (R04953, EC 1.1.1.100). Catalysed by 3-oxoacyl-[acyl-carrier protein] reductase: CD351_11040, CD351_11190, CD351_12590, CD351_13795.
(7) (3R)-3-Hydroxyhexanoyl-[acyl-carrier protein] <=> trans-Hex-2-enoyl-[acp]. (3R)-3-Hydroxyhexanoyl-[acyl-carrier protein] <=> trans-Hex-2-enoyl-[acp] + H2O (R04954, EC 4.2.1.59). Catalysed by 3-hydroxyacyl-[acyl-carrier protein] dehydratase / trans-2-decenoyl-[acyl-carrier protein] isomerase: CD351_10620; 3-hydroxyacyl-[acyl-carrier-protein] dehydratase: fabZ.
(8) trans-Hex-2-enoyl-[acp] <=> Hexanoyl-[acp]. Hexanoyl-[acp] + NAD+ <=> trans-Hex-2-enoyl-[acp] + NADH + H+ (R04955, EC 1.3.1.9). Catalysed by enoyl-[acyl-carrier protein] reductase I: CD351_01720, CD351_10610. Alternatively: Hexanoyl-[acp] + NADP+ <=> trans-Hex-2-enoyl-[acp] + NADPH + H+ (R04956, EC 1.3.1.10). Catalysed by enoyl-[acyl-carrier protein] reductase I: CD351_01720, CD351_10610.
(9) Hexanoyl-[acp] + Malonyl-[acyl-carrier protein] <=> 3-Oxooctanoyl-[acp]. Hexanoyl-[acp] + Malonyl-[acyl-carrier protein] <=> 3-Oxooctanoyl-[acp] + CO2 + Acyl-carrier protein (R04957, EC 2.3.1.179, 2.3.1.41). Catalysed by 3-oxoacyl-[acyl-carrier-protein] synthase I: CD351_10615; 3-oxoacyl-[acyl-carrier-protein] synthase II: fabF.
(10) 3-Oxooctanoyl-[acp] <=> (3R)-3-Hydroxyoctanoyl-[acyl-carrier protein]. (3R)-3-Hydroxyoctanoyl-[acyl-carrier protein] + NADP+ <=> 3-Oxooctanoyl-[acp] + NADPH + H+ (R04536, EC 1.1.1.100). Catalysed by 3-oxoacyl-[acyl-carrier protein] reductase: CD351_11040, CD351_11190, CD351_12590, CD351_13795.
(11) (3R)-3-Hydroxyoctanoyl-[acyl-carrier protein] <=> trans-Oct-2-enoyl-[acp]. (3R)-3-Hydroxyoctanoyl-[acyl-carrier protein] <=> trans-Oct-2-enoyl-[acp] + H2O (R04537, EC 4.2.1.59). Catalysed by 3-hydroxyacyl-[acyl-carrier protein] dehydratase / trans-2-decenoyl-[acyl-carrier protein] isomerase: CD351_10620; 3-hydroxyacyl-[acyl-carrier-protein] dehydratase: fabZ.
(12) trans-Oct-2-enoyl-[acp] <=> Octanoyl-[acp]. Octanoyl-[acp] + NAD+ <=> trans-Oct-2-enoyl-[acp] + NADH + H+ (R04958, EC 1.3.1.9). Catalysed by enoyl-[acyl-carrier protein] reductase I: CD351_01720, CD351_10610. Alternatively: Octanoyl-[acp] + NADP+ <=> trans-Oct-2-enoyl-[acp] + NADPH + H+ (R04959, EC 1.3.1.10). Catalysed by enoyl-[acyl-carrier protein] reductase I: CD351_01720, CD351_10610.
(13) Octanoyl-[acp] + Malonyl-[acyl-carrier protein] <=> 3-Oxodecanoyl-[acp]. Octanoyl-[acp] + Malonyl-[acyl-carrier protein] <=> 3-Oxodecanoyl-[acp] + CO2 + Acyl-carrier protein (R04960, EC 2.3.1.179, 2.3.1.41). Catalysed by 3-oxoacyl-[acyl-carrier-protein] synthase I: CD351_10615; 3-oxoacyl-[acyl-carrier-protein] synthase II: fabF.
(14) 3-Oxodecanoyl-[acp] <=> (3R)-3-Hydroxydecanoyl-[acyl-carrier protein]. (3R)-3-Hydroxydecanoyl-[acyl-carrier protein] + NADP+ <=> 3-Oxodecanoyl-[acp] + NADPH (R04534, EC 1.1.1.100). Catalysed by 3-oxoacyl-[acyl-carrier protein] reductase: CD351_11040, CD351_11190, CD351_12590, CD351_13795.
(15) (3R)-3-Hydroxydecanoyl-[acyl-carrier protein] <=> trans-Dec-2-enoyl-[acp]. (3R)-3-Hydroxydecanoyl-[acyl-carrier protein] <=> trans-Dec-2-enoyl-[acp] + H2O (R04535, EC 4.2.1.59). Catalysed by 3-hydroxyacyl-[acyl-carrier protein] dehydratase / trans-2-decenoyl-[acyl-carrier protein] isomerase: CD351_10620; 3-hydroxyacyl-[acyl-carrier-protein] dehydratase: fabZ.
(16) trans-Dec-2-enoyl-[acp] <=> Decanoyl-[acp]. Decanoyl-[acp] + NAD+ <=> trans-Dec-2-enoyl-[acp] + NADH + H+ (R04961, EC 1.3.1.9). Catalysed by enoyl-[acyl-carrier protein] reductase I: CD351_01720, CD351_10610. Alternatively: Decanoyl-[acp] + NADP+ <=> trans-Dec-2-enoyl-[acp] + NADPH + H+ (R04962, EC 1.3.1.10). Catalysed by enoyl-[acyl-carrier protein] reductase I: CD351_01720, CD351_10610.
(17) Decanoyl-[acp] + Malonyl-[acyl-carrier protein] <=> 3-Oxododecanoyl-[acp]. Decanoyl-[acp] + Malonyl-[acyl-carrier protein] <=> 3-Oxododecanoyl-[acp] + CO2 + Acyl-carrier protein (R04963, EC 2.3.1.179, 2.3.1.41). Catalysed by 3-oxoacyl-[acyl-carrier-protein] synthase I: CD351_10615; 3-oxoacyl-[acyl-carrier-protein] synthase II: fabF.
(18) 3-Oxododecanoyl-[acp] <=> (3R)-3-Hydroxydodecanoyl-[acyl-carrier protein]. (3R)-3-Hydroxydodecanoyl-[acyl-carrier protein] + NADP+ <=> 3-Oxododecanoyl-[acp] + NADPH + H+ (R04964, EC 1.1.1.100). Catalysed by 3-oxoacyl-[acyl-carrier protein] reductase: CD351_11040, CD351_11190, CD351_12590, CD351_13795.
(19) (3R)-3-Hydroxydodecanoyl-[acyl-carrier protein] <=> trans-Dodec-2-enoyl-[acp]. (3R)-3-Hydroxydodecanoyl-[acyl-carrier protein] <=> trans-Dodec-2-enoyl-[acp] + H2O (R04965, EC 4.2.1.59). Catalysed by 3-hydroxyacyl-[acyl-carrier protein] dehydratase / trans-2-decenoyl-[acyl-carrier protein] isomerase: CD351_10620; 3-hydroxyacyl-[acyl-carrier-protein] dehydratase: fabZ.
(20) trans-Dodec-2-enoyl-[acp] <=> Dodecanoyl-[acyl-carrier protein]. Dodecanoyl-[acyl-carrier protein] + NAD+ <=> trans-Dodec-2-enoyl-[acp] + NADH + H+ (R04724, EC 1.3.1.9). Catalysed by enoyl-[acyl-carrier protein] reductase I: CD351_01720, CD351_10610. Alternatively: Dodecanoyl-[acyl-carrier protein] + NADP+ <=> trans-Dodec-2-enoyl-[acp] + NADPH + H+ (R04725, EC 1.3.1.10). Catalysed by enoyl-[acyl-carrier protein] reductase I: CD351_01720, CD351_10610.
(21) Dodecanoyl-[acyl-carrier protein] + Malonyl-[acyl-carrier protein] <=> 3-Oxotetradecanoyl-[acp]. Dodecanoyl-[acyl-carrier protein] + Malonyl-[acyl-carrier protein] <=> 3-Oxotetradecanoyl-[acp] + CO2 + Acyl-carrier protein (R04726, EC 2.3.1.179, 2.3.1.41). Catalysed by 3-oxoacyl-[acyl-carrier-protein] synthase I: CD351_10615; 3-oxoacyl-[acyl-carrier-protein] synthase II: fabF.
(22) 3-Oxotetradecanoyl-[acp] <=> (3R)-3-Hydroxytetradecanoyl-[acyl-carrier protein]. (3R)-3-Hydroxytetradecanoyl-[acyl-carrier protein] + NADP+ <=> 3-Oxotetradecanoyl-[acp] + NADPH + H+ (R04566, EC 1.1.1.100). Catalysed by 3-oxoacyl-[acyl-carrier protein] reductase: CD351_11040, CD351_11190, CD351_12590, CD351_13795.
(23) (3R)-3-Hydroxytetradecanoyl-[acyl-carrier protein] <=> trans-Tetradec-2-enoyl-[acp]. (3R)-3-Hydroxytetradecanoyl-[acyl-carrier protein] <=> trans-Tetradec-2-enoyl-[acp] + H2O (R04568, EC 4.2.1.59). Catalysed by 3-hydroxyacyl-[acyl-carrier protein] dehydratase / trans-2-decenoyl-[acyl-carrier protein] isomerase: CD351_10620; 3-hydroxyacyl-[acyl-carrier-protein] dehydratase: fabZ.
(24) trans-Tetradec-2-enoyl-[acp] <=> Tetradecanoyl-[acp]. Tetradecanoyl-[acp] + NAD+ <=> trans-Tetradec-2-enoyl-[acp] + NADH + H+ (R04966, EC 1.3.1.9). Catalysed by enoyl-[acyl-carrier protein] reductase I: CD351_01720, CD351_10610. Alternatively: Tetradecanoyl-[acp] + NADP+ <=> trans-Tetradec-2-enoyl-[acp] + NADPH + H+ (R04967, EC 1.3.1.10). Catalysed by enoyl-[acyl-carrier protein] reductase I: CD351_01720, CD351_10610.
(25) Tetradecanoyl-[acp] + Malonyl-[acyl-carrier protein] <=> 3-Oxohexadecanoyl-[acp]. Tetradecanoyl-[acp] + Malonyl-[acyl-carrier protein] <=> 3-Oxohexadecanoyl-[acp] + CO2 + Acyl-carrier protein (R04968, EC 2.3.1.179, 2.3.1.41). Catalysed by 3-oxoacyl-[acyl-carrier-protein] synthase I: CD351_10615; 3-oxoacyl-[acyl-carrier-protein] synthase II: fabF.
(26) 3-Oxohexadecanoyl-[acp] <=> (3R)-3-Hydroxypalmitoyl-[acyl-carrier protein]. (3R)-3-Hydroxypalmitoyl-[acyl-carrier protein] + NADP+ <=> 3-Oxohexadecanoyl-[acp] + NADPH + H+ (R04543, EC 1.1.1.100). Catalysed by 3-oxoacyl-[acyl-carrier protein] reductase: CD351_11040, CD351_11190, CD351_12590, CD351_13795.
(27) (3R)-3-Hydroxypalmitoyl-[acyl-carrier protein] <=> trans-Hexadec-2-enoyl-[acp]. (3R)-3-Hydroxypalmitoyl-[acyl-carrier protein] <=> trans-Hexadec-2-enoyl-[acp] + H2O (R04544, EC 4.2.1.59). Catalysed by 3-hydroxyacyl-[acyl-carrier protein] dehydratase / trans-2-decenoyl-[acyl-carrier protein] isomerase: CD351_10620; 3-hydroxyacyl-[acyl-carrier-protein] dehydratase: fabZ.
(28) trans-Hexadec-2-enoyl-[acp] <=> Hexadecanoyl-[acp]. Hexadecanoyl-[acp] + NAD+ <=> trans-Hexadec-2-enoyl-[acp] + NADH + H+ (R04969, EC 1.3.1.9). Catalysed by enoyl-[acyl-carrier protein] reductase I: CD351_01720, CD351_10610. Alternatively: Hexadecanoyl-[acp] + NADP+ <=> trans-Hexadec-2-enoyl-[acp] + NADPH + H+ (R04970, EC 1.3.1.10). Catalysed by enoyl-[acyl-carrier protein] reductase I: CD351_01720, CD351_10610.

## De novo purine biosynthesis, PRPP + glutamine => IMP (module M00048, complete in this genome)
(1) 5-Phospho-alpha-D-ribose 1-diphosphate + L-Glutamine <=> 5-Phosphoribosylamine. 5-Phosphoribosylamine + Diphosphate + L-Glutamate <=> L-Glutamine + 5-Phospho-alpha-D-ribose 1-diphosphate + H2O (R01072, EC 2.4.2.14). Catalysed by amidophosphoribosyltransferase: CD351_10910.
(2) 5-Phosphoribosylamine <=> 5'-Phosphoribosylglycinamide. ATP + 5-Phosphoribosylamine + Glycine <=> ADP + Orthophosphate + 5'-Phosphoribosylglycinamide (R04144, EC 6.3.4.13). Catalysed by phosphoribosylamine---glycine ligase: CD351_02385.
(3) 5'-Phosphoribosylglycinamide <=> 5'-Phosphoribosyl-N-formylglycinamide. 10-Formyltetrahydrofolate + 5'-Phosphoribosylglycinamide <=> Tetrahydrofolate + 5'-Phosphoribosyl-N-formylglycinamide (R04325, EC 2.1.2.2). Catalysed by phosphoribosylglycinamide formyltransferase 1: purN (CD351_12730). Alternatively: Formate + ATP + 5'-Phosphoribosylglycinamide <=> ADP + Orthophosphate + 5'-Phosphoribosyl-N-formylglycinamide (R06974, EC 6.3.1.21). Catalysed by phosphoribosylglycinamide formyltransferase 2: CD351_00750.
(4) 5'-Phosphoribosyl-N-formylglycinamide <=> 2-(Formamido)-N1-(5'-phosphoribosyl)acetamidine. ATP + 5'-Phosphoribosyl-N-formylglycinamide + L-Glutamine + H2O <=> ADP + Orthophosphate + 2-(Formamido)-N1-(5'-phosphoribosyl)acetamidine + L-Glutamate (R04463, EC 6.3.5.3). Catalysed by phosphoribosylformylglycinamidine synthase subunit PurS: CD351_06920; phosphoribosylformylglycinamidine synthase subunit PurQ / glutaminase: CD351_06915; phosphoribosylformylglycinamidine synthase subunit PurL: CD351_09450.
(5) 2-(Formamido)-N1-(5'-phosphoribosyl)acetamidine <=> Aminoimidazole ribotide. ATP + 2-(Formamido)-N1-(5'-phosphoribosyl)acetamidine <=> ADP + Orthophosphate + Aminoimidazole ribotide (R04208, EC 6.3.3.1). Catalysed by phosphoribosylformylglycinamidine cyclo-ligase: CD351_12725.
(6) Aminoimidazole ribotide <=> 5-Carboxyamino-1-(5-phospho-D-ribosyl)imidazole. ATP + Aminoimidazole ribotide + HCO3- <=> ADP + Orthophosphate + 5-Carboxyamino-1-(5-phospho-D-ribosyl)imidazole (R07404, EC 6.3.4.18). Catalysed by 5-(carboxyamino)imidazole ribonucleotide synthase: CD351_01570.
(7) 5-Carboxyamino-1-(5-phospho-D-ribosyl)imidazole <=> 1-(5-Phospho-D-ribosyl)-5-amino-4-imidazolecarboxylate (R07405, EC 5.4.99.18). Catalysed by 5-(carboxyamino)imidazole ribonucleotide mutase: purE (CD351_01565).
(8) 1-(5-Phospho-D-ribosyl)-5-amino-4-imidazolecarboxylate <=> 1-(5'-Phosphoribosyl)-5-amino-4-(N-succinocarboxamide)-imidazole. ATP + 1-(5-Phospho-D-ribosyl)-5-amino-4-imidazolecarboxylate + L-Aspartate <=> ADP + Orthophosphate + 1-(5'-Phosphoribosyl)-5-amino-4-(N-succinocarboxamide)-imidazole (R04591, EC 6.3.2.6). Catalysed by phosphoribosylaminoimidazole-succinocarboxamide synthase: CD351_06940.
(9) 1-(5'-Phosphoribosyl)-5-amino-4-(N-succinocarboxamide)-imidazole <=> 1-(5'-Phosphoribosyl)-5-amino-4-imidazolecarboxamide. 1-(5'-Phosphoribosyl)-5-amino-4-(N-succinocarboxamide)-imidazole <=> Fumarate + 1-(5'-Phosphoribosyl)-5-amino-4-imidazolecarboxamide (R04559, EC 4.3.2.2). Catalysed by adenylosuccinate lyase: CD351_11470.
(10) 1-(5'-Phosphoribosyl)-5-amino-4-imidazolecarboxamide <=> 1-(5'-Phosphoribosyl)-5-formamido-4-imidazolecarboxamide. 10-Formyltetrahydrofolate + 1-(5'-Phosphoribosyl)-5-amino-4-imidazolecarboxamide <=> Tetrahydrofolate + 1-(5'-Phosphoribosyl)-5-formamido-4-imidazolecarboxamide (R04560, EC 2.1.2.3). Catalysed by phosphoribosylaminoimidazolecarboxamide formyltransferase / IMP cyclohydrolase: CD351_02585.
(11) 1-(5'-Phosphoribosyl)-5-formamido-4-imidazolecarboxamide <=> IMP. IMP + H2O <=> 1-(5'-Phosphoribosyl)-5-formamido-4-imidazolecarboxamide (R01127, EC 3.5.4.10). Catalysed by phosphoribosylaminoimidazolecarboxamide formyltransferase / IMP cyclohydrolase: CD351_02585.

## Citrate cycle (TCA cycle, Krebs cycle) (module M00009, complete in this genome)
(1) Acetyl-CoA + Oxaloacetate <=> Citrate. Citrate + CoA <=> Acetyl-CoA + H2O + Oxaloacetate (R00351, EC 2.3.3.1). Catalysed by citrate synthase: CD351_10450.
(2) Citrate <=> Isocitrate. Citrate <=> cis-Aconitate + H2O (R01325, EC 4.2.1.3). Catalysed by aconitate hydratase: acnA (CD351_15480). Then: Isocitrate <=> cis-Aconitate + H2O (R01900, EC 4.2.1.3). Catalysed by aconitate hydratase: acnA. Alternatively: Citrate <=> Isocitrate (R01324, EC 4.2.1.3). Catalysed by aconitate hydratase: acnA.
(3) Isocitrate <=> 2-Oxoglutarate. Isocitrate + NADP+ <=> Oxalosuccinate + NADPH + H+ (R01899, EC 1.1.1.42). Catalysed by isocitrate dehydrogenase: CD351_11600. Then: Oxalosuccinate <=> 2-Oxoglutarate + CO2 (R00268, EC 1.1.1.42). Catalysed by isocitrate dehydrogenase: CD351_11600. Alternatively: Isocitrate + NADP+ <=> 2-Oxoglutarate + CO2 + NADPH + H+ (R00267, EC 1.1.1.42). Catalysed by isocitrate dehydrogenase: CD351_11600.
(4) 2-Oxoglutarate + Enzyme N6-(lipoyl)lysine => [Dihydrolipoyllysine-residue succinyltransferase] S-succinyldihydrolipoyllysine. 2-Oxoglutarate + Thiamin diphosphate <=> 3-Carboxy-1-hydroxypropyl-ThPP + CO2 (R00621, EC 1.2.4.2). Catalysed by 2-oxoglutarate dehydrogenase E1 component: CD351_11860. Then: 3-Carboxy-1-hydroxypropyl-ThPP + Enzyme N6-(lipoyl)lysine <=> [Dihydrolipoyllysine-residue succinyltransferase] S-succinyldihydrolipoyllysine + Thiamin diphosphate (R03316, EC 1.2.4.2). Catalysed by 2-oxoglutarate dehydrogenase E1 component: CD351_11860. Alternatively: 2-Oxoglutarate + Enzyme N6-(lipoyl)lysine <=> [Dihydrolipoyllysine-residue succinyltransferase] S-succinyldihydrolipoyllysine + CO2 (R01700, EC 1.2.4.2). Catalysed by 2-oxoglutarate dehydrogenase E1 component: CD351_11860.
(5) [Dihydrolipoyllysine-residue succinyltransferase] S-succinyldihydrolipoyllysine => Succinyl-CoA + Enzyme N6-(dihydrolipoyl)lysine. Succinyl-CoA + Enzyme N6-(dihydrolipoyl)lysine <=> CoA + [Dihydrolipoyllysine-residue succinyltransferase] S-succinyldihydrolipoyllysine (R02570, EC 2.3.1.61). Catalysed by 2-oxoglutarate dehydrogenase E2 component (dihydrolipoamide succinyltransferase): CD351_11865.
(6) Enzyme N6-(dihydrolipoyl)lysine <=> Enzyme N6-(lipoyl)lysine. Enzyme N6-(dihydrolipoyl)lysine + NAD+ <=> Enzyme N6-(lipoyl)lysine + NADH + H+ (R07618, EC 1.8.1.4). Catalysed by dihydrolipoyl dehydrogenase: lpdA (CD351_10100), lpdA (CD351_11880).
(7) Succinyl-CoA <=> Succinate. ATP + Succinate + CoA <=> ADP + Orthophosphate + Succinyl-CoA (R00405, EC 6.2.1.5). Catalysed by succinyl-CoA synthetase alpha subunit: CD351_11855; succinyl-CoA synthetase beta subunit: CD351_01615.
(8) Succinate <=> Fumarate. Quinone + Succinate <=> Hydroquinone + Fumarate (R02164, EC 1.3.5.1). Catalysed by succinate dehydrogenase flavoprotein subunit: CD351_11025; succinate dehydrogenase iron-sulfur subunit: CD351_10675; succinate dehydrogenase cytochrome b subunit: sdhC (CD351_11035); succinate dehydrogenase membrane anchor subunit: sdhD (CD351_11030).
(9) Fumarate <=> (S)-Malate. (S)-Malate <=> Fumarate + H2O (R01082, EC 4.2.1.2). Catalysed by fumarate hydratase, class II: fumC (CD351_02190).
(10) (S)-Malate <=> Oxaloacetate. (S)-Malate + NAD+ <=> Oxaloacetate + NADH + H+ (R00342, EC 1.1.1.37). Catalysed by malate dehydrogenase: mdh (CD351_11845).

## Valine/isoleucine biosynthesis, pyruvate => valine / 2-oxobutanoate => isoleucine (module M00019, complete in this genome)
(1) Pyruvate <=> (S)-2-Acetolactate. (S)-2-Acetolactate + CO2 <=> 2 Pyruvate (R00226, EC 2.2.1.6). Catalysed by acetolactate synthase I/II/III large subunit: CD351_08025, ilvB (CD351_09405), CD351_12520; acetolactate synthase I/III small subunit: CD351_09400.
(2) (S)-2-Acetolactate <=> 3-Hydroxy-3-methyl-2-oxobutanoic acid (R05071, EC 1.1.1.86). Catalysed by ketol-acid reductoisomerase: CD351_09395.
(3) 3-Hydroxy-3-methyl-2-oxobutanoic acid => (R)-2,3-Dihydroxy-3-methylbutanoate. (R)-2,3-Dihydroxy-3-methylbutanoate + NADP+ <=> 3-Hydroxy-3-methyl-2-oxobutanoic acid + NADPH + H+ (R04440, EC 1.1.1.86). Catalysed by ketol-acid reductoisomerase: CD351_09395.
* Alternative to steps 2-3: (S)-2-Acetolactate => (R)-2,3-Dihydroxy-3-methylbutanoate. (R)-2,3-Dihydroxy-3-methylbutanoate + NADP+ <=> (S)-2-Acetolactate + NADPH + H+ (R04439, EC 1.1.1.86). Catalysed by ketol-acid reductoisomerase: CD351_09395.
(4) (R)-2,3-Dihydroxy-3-methylbutanoate <=> 3-Methyl-2-oxobutanoic acid. (R)-2,3-Dihydroxy-3-methylbutanoate <=> 3-Methyl-2-oxobutanoic acid + H2O (R04441, EC 4.2.1.9). Catalysed by dihydroxy-acid dehydratase: ilvD (CD351_10790).
(5) 3-Methyl-2-oxobutanoic acid <=> L-Valine. L-Valine + 2-Oxoglutarate <=> 3-Methyl-2-oxobutanoic acid + L-Glutamate (R01214, EC 2.6.1.42). Catalysed by branched-chain amino acid aminotransferase: CD351_10110, CD351_12205.
(6) New starting compound: 2-Oxobutanoate <=> (S)-2-Aceto-2-hydroxybutanoate. Pyruvate + 2-Oxobutanoate <=> (S)-2-Aceto-2-hydroxybutanoate + CO2 (R08648, EC 2.2.1.6). Catalysed by acetolactate synthase I/II/III large subunit: CD351_08025, ilvB, CD351_12520; acetolactate synthase I/III small subunit: CD351_09400.
(7) (S)-2-Aceto-2-hydroxybutanoate <=> (R)-3-Hydroxy-3-methyl-2-oxopentanoate (R05069, EC 1.1.1.86). Catalysed by ketol-acid reductoisomerase: CD351_09395.
(8) (R)-3-Hydroxy-3-methyl-2-oxopentanoate => (R)-2,3-Dihydroxy-3-methylpentanoate. (R)-2,3-Dihydroxy-3-methylpentanoate + NADP+ <=> (R)-3-Hydroxy-3-methyl-2-oxopentanoate + NADPH + H+ (R05068, EC 1.1.1.86). Catalysed by ketol-acid reductoisomerase: CD351_09395.
(9) (R)-2,3-Dihydroxy-3-methylpentanoate <=> (S)-3-Methyl-2-oxopentanoic acid. (R)-2,3-Dihydroxy-3-methylpentanoate <=> (S)-3-Methyl-2-oxopentanoic acid + H2O (R05070, EC 4.2.1.9). Catalysed by dihydroxy-acid dehydratase: ilvD.
(10) (S)-3-Methyl-2-oxopentanoic acid <=> L-Isoleucine. L-Isoleucine + 2-Oxoglutarate <=> (S)-3-Methyl-2-oxopentanoic acid + L-Glutamate (R02199, EC 2.6.1.42). Catalysed by branched-chain amino acid aminotransferase: CD351_10110, CD351_12205.

## Histidine biosynthesis, PRPP => histidine (module M00026, complete in this genome)
(1) 5-Phospho-alpha-D-ribose 1-diphosphate <=> 1-(5-Phospho-D-ribosyl)-ATP. 1-(5-Phospho-D-ribosyl)-ATP + Diphosphate <=> ATP + 5-Phospho-alpha-D-ribose 1-diphosphate (R01071, EC 2.4.2.17). Catalysed by ATP phosphoribosyltransferase: CD351_07055.
(2) 1-(5-Phospho-D-ribosyl)-ATP <=> Phosphoribosyl-AMP. 1-(5-Phospho-D-ribosyl)-ATP + H2O <=> Phosphoribosyl-AMP + Diphosphate (R04035, EC 3.6.1.31). Catalysed by phosphoribosyl-ATP pyrophosphohydrolase: CD351_14590.
(3) Phosphoribosyl-AMP <=> 5-(5-Phospho-D-ribosylaminoformimino)-1-(5-phosphoribosyl)-imidazole-4-carboxamide. Phosphoribosyl-AMP + H2O <=> 5-(5-Phospho-D-ribosylaminoformimino)-1-(5-phosphoribosyl)-imidazole-4-carboxamide (R04037, EC 3.5.4.19). Catalysed by phosphoribosyl-AMP cyclohydrolase: CD351_09840.
(4) 5-(5-Phospho-D-ribosylaminoformimino)-1-(5-phosphoribosyl)-imidazole-4-carboxamide <=> N-(5'-Phospho-D-1'-ribulosylformimino)-5-amino-1-(5''-phospho-D-ribosyl)-4-imidazolecarboxamide (R04640, EC 5.3.1.16). Catalysed by phosphoribosylformimino-5-aminoimidazole carboxamide ribotide isomerase: hisA (CD351_14600).
(5) N-(5'-Phospho-D-1'-ribulosylformimino)-5-amino-1-(5''-phospho-D-ribosyl)-4-imidazolecarboxamide <=> D-erythro-1-(Imidazol-4-yl)glycerol 3-phosphate. N-(5'-Phospho-D-1'-ribulosylformimino)-5-amino-1-(5''-phospho-D-ribosyl)-4-imidazolecarboxamide + L-Glutamine <=> D-erythro-1-(Imidazol-4-yl)glycerol 3-phosphate + 1-(5'-Phosphoribosyl)-5-amino-4-imidazolecarboxamide + L-Glutamate (R04558, EC 4.3.2.10). Catalysed by imidazole glycerol-phosphate synthase subunit HisF: CD351_14595; imidazole glycerol-phosphate synthase subunit HisH: hisH (CD351_14605).
(6) D-erythro-1-(Imidazol-4-yl)glycerol 3-phosphate <=> 3-(Imidazol-4-yl)-2-oxopropyl phosphate. D-erythro-1-(Imidazol-4-yl)glycerol 3-phosphate <=> 3-(Imidazol-4-yl)-2-oxopropyl phosphate + H2O (R03457, EC 4.2.1.19). Catalysed by imidazoleglycerol-phosphate dehydratase: CD351_14610.
(7) 3-(Imidazol-4-yl)-2-oxopropyl phosphate <=> L-Histidinol phosphate. L-Histidinol phosphate + 2-Oxoglutarate <=> 3-(Imidazol-4-yl)-2-oxopropyl phosphate + L-Glutamate (R03243, EC 2.6.1.9). Catalysed by histidinol-phosphate aminotransferase: CD351_03995.
(8) L-Histidinol phosphate <=> L-Histidinol. L-Histidinol phosphate + H2O <=> L-Histidinol + Orthophosphate (R03013, EC 3.1.3.15). Catalysed by histidinol-phosphatase: hisN (CD351_01355).
(9) L-Histidinol <=> L-Histidinal. L-Histidinol + NAD+ <=> L-Histidinal + NADH + H+ (R03012, EC 1.1.1.23). Catalysed by histidinol dehydrogenase: hisD (CD351_07050).
(10) L-Histidinal <=> L-Histidine. L-Histidinal + H2O + NAD+ <=> L-Histidine + NADH + H+ (R01163, EC 1.1.1.23). Catalysed by histidinol dehydrogenase: hisD.

## Lysine biosynthesis, succinyl-DAP pathway, aspartate => lysine (module M00016, complete in this genome)
(1) L-Aspartate <=> 4-Phospho-L-aspartate. ATP + L-Aspartate <=> ADP + 4-Phospho-L-aspartate (R00480, EC 2.7.2.4). Catalysed by aspartate kinase: CD351_00765.
(2) 4-Phospho-L-aspartate <=> L-Aspartate 4-semialdehyde. L-Aspartate 4-semialdehyde + Orthophosphate + NADP+ <=> 4-Phospho-L-aspartate + NADPH + H+ (R02291, EC 1.2.1.11). Catalysed by aspartate-semialdehyde dehydrogenase: CD351_11310.
(3) L-Aspartate 4-semialdehyde <=> (2S,4S)-4-Hydroxy-2,3,4,5-tetrahydrodipicolinate. L-Aspartate 4-semialdehyde + Pyruvate <=> (2S,4S)-4-Hydroxy-2,3,4,5-tetrahydrodipicolinate + H2O (R10147, EC 4.3.3.7). Catalysed by 4-hydroxy-tetrahydrodipicolinate synthase: CD351_11650.
(4) (2S,4S)-4-Hydroxy-2,3,4,5-tetrahydrodipicolinate <=> 2,3,4,5-Tetrahydrodipicolinate. 2,3,4,5-Tetrahydrodipicolinate + NAD+ + H2O <=> (2S,4S)-4-Hydroxy-2,3,4,5-tetrahydrodipicolinate + NADH + H+ (R04198, EC 1.17.1.8). Catalysed by 4-hydroxy-tetrahydrodipicolinate reductase: CD351_00035. Alternatively: 2,3,4,5-Tetrahydrodipicolinate + NADP+ + H2O <=> (2S,4S)-4-Hydroxy-2,3,4,5-tetrahydrodipicolinate + NADPH + H+ (R04199, EC 1.17.1.8). Catalysed by 4-hydroxy-tetrahydrodipicolinate reductase: CD351_00035.
(5) 2,3,4,5-Tetrahydrodipicolinate <=> N-Succinyl-2-L-amino-6-oxoheptanedioate. Succinyl-CoA + 2,3,4,5-Tetrahydrodipicolinate + H2O <=> CoA + N-Succinyl-2-L-amino-6-oxoheptanedioate (R04365, EC 2.3.1.117). Catalysed by 2,3,4,5-tetrahydropyridine-2,6-dicarboxylate N-succinyltransferase: dapD (CD351_14680).
(6) N-Succinyl-2-L-amino-6-oxoheptanedioate <=> N-Succinyl-LL-2,6-diaminoheptanedioate. N-Succinyl-LL-2,6-diaminoheptanedioate + 2-Oxoglutarate <=> N-Succinyl-2-L-amino-6-oxoheptanedioate + L-Glutamate (R04475, EC 2.6.1.17). Catalysed by acetylornithine/N-succinyldiaminopimelate aminotransferase: CD351_01260.
(7) N-Succinyl-LL-2,6-diaminoheptanedioate <=> LL-2,6-Diaminoheptanedioate. N-Succinyl-LL-2,6-diaminoheptanedioate + H2O <=> Succinate + LL-2,6-Diaminoheptanedioate (R02734, EC 3.5.1.18). Catalysed by succinyl-diaminopimelate desuccinylase: CD351_00055.
(8) LL-2,6-Diaminoheptanedioate <=> meso-2,6-Diaminoheptanedioate (R02735, EC 5.1.1.7). Catalysed by diaminopimelate epimerase: CD351_08000.
(9) meso-2,6-Diaminoheptanedioate <=> L-Lysine. meso-2,6-Diaminoheptanedioate <=> L-Lysine + CO2 (R00451, EC 4.1.1.20). Catalysed by diaminopimelate decarboxylase: lysA (CD351_06495), CD351_10745.

## Deoxyribonucleotide biosynthesis, ADP/GDP/CDP/UDP => dATP/dGTP/dCTP/dUTP (module M00053, complete in this genome)
(1) ADP <=> dADP. dADP + Thioredoxin disulfide + H2O <=> Thioredoxin + ADP (R02017, EC 1.17.4.1). Catalysed by ribonucleoside-diphosphate reductase alpha chain: CD351_03480; ribonucleoside-diphosphate reductase beta chain: CD351_03510.
(2) dADP <=> dATP. ATP + dADP <=> ADP + dATP (R01137, EC 2.7.4.6). Catalysed by nucleoside-diphosphate kinase: CD351_12740.
(3) New starting compound: GDP <=> dGDP. dGDP + Thioredoxin disulfide + H2O <=> GDP + Thioredoxin (R02019, EC 1.17.4.1). Catalysed by ribonucleoside-diphosphate reductase alpha chain: CD351_03480; ribonucleoside-diphosphate reductase beta chain: CD351_03510.
(4) dGDP <=> dGTP. ATP + dGDP <=> ADP + dGTP (R01857, EC 2.7.4.6). Catalysed by nucleoside-diphosphate kinase: CD351_12740.
(5) New starting compound: CDP <=> dCDP. dCDP + Thioredoxin disulfide + H2O <=> Thioredoxin + CDP (R02024, EC 1.17.4.1). Catalysed by ribonucleoside-diphosphate reductase alpha chain: CD351_03480; ribonucleoside-diphosphate reductase beta chain: CD351_03510.
(6) dCDP <=> dCTP. ATP + dCDP <=> ADP + dCTP (R02326, EC 2.7.4.6). Catalysed by nucleoside-diphosphate kinase: CD351_12740.
(7) New starting compound: UDP <=> dUDP. dUDP + Thioredoxin disulfide + H2O <=> Thioredoxin + UDP (R02018, EC 1.17.4.1). Catalysed by ribonucleoside-diphosphate reductase alpha chain: CD351_03480; ribonucleoside-diphosphate reductase beta chain: CD351_03510.
(8) dUDP <=> dUTP. ATP + dUDP <=> ADP + dUTP (R02331, EC 2.7.4.6). Catalysed by nucleoside-diphosphate kinase: CD351_12740.

## Gluconeogenesis, oxaloacetate => fructose-6P (module M00003, complete in this genome)
(1) Oxaloacetate <=> Phosphoenolpyruvate. ATP + Oxaloacetate <=> ADP + Phosphoenolpyruvate + CO2 (R00341, EC 4.1.1.49). Catalysed by phosphoenolpyruvate carboxykinase (ATP): CD351_06605.
(2) Phosphoenolpyruvate <=> 2-Phospho-D-glycerate. 2-Phospho-D-glycerate <=> Phosphoenolpyruvate + H2O (R00658, EC 4.2.1.11). Catalysed by enolase 1/2/3: CD351_09645.
(3) 2-Phospho-D-glycerate <=> 3-Phospho-D-glycerate (R01518, EC 5.4.2.11). Catalysed by 2,3-bisphosphoglycerate-dependent phosphoglycerate mutase: gpmA (CD351_01560).
(4) 3-Phospho-D-glycerate <=> 3-Phospho-D-glyceroyl phosphate. ATP + 3-Phospho-D-glycerate <=> ADP + 3-Phospho-D-glyceroyl phosphate (R01512, EC 2.7.2.3). Catalysed by phosphoglycerate kinase: pgk (CD351_09135).
(5) 3-Phospho-D-glyceroyl phosphate <=> D-Glyceraldehyde 3-phosphate. D-Glyceraldehyde 3-phosphate + Orthophosphate + NAD+ <=> 3-Phospho-D-glyceroyl phosphate + NADH + H+ (R01061, EC 1.2.1.12). Catalysed by glyceraldehyde 3-phosphate dehydrogenase (phosphorylating): gap (CD351_09130).
(6) D-Glyceraldehyde 3-phosphate <=> Glycerone phosphate (R01015, EC 5.3.1.1). Catalysed by triosephosphate isomerase (TIM): CD351_10385.
(7) Glycerone phosphate + D-Glyceraldehyde 3-phosphate <=> D-Fructose 1,6-bisphosphate. D-Fructose 1,6-bisphosphate <=> Glycerone phosphate + D-Glyceraldehyde 3-phosphate (R01068, EC 4.1.2.13). Catalysed by fructose-bisphosphate aldolase, class I: CD351_09155.
(8) D-Fructose 1,6-bisphosphate <=> D-Fructose 6-phosphate. D-Fructose 1,6-bisphosphate + H2O <=> D-Fructose 6-phosphate + Orthophosphate (R00762, EC 3.1.3.11). Catalysed by fructose-1,6-bisphosphatase II / sedoheptulose-1,7-bisphosphatase: glpX (CD351_01380).

## Shikimate pathway, phosphoenolpyruvate + erythrose-4P => chorismate (module M00022, complete in this genome)
(1) Phosphoenolpyruvate + D-Erythrose 4-phosphate <=> 2-Dehydro-3-deoxy-D-arabino-heptonate 7-phosphate. Phosphoenolpyruvate + D-Erythrose 4-phosphate + H2O <=> 2-Dehydro-3-deoxy-D-arabino-heptonate 7-phosphate + Orthophosphate (R01826, EC 2.5.1.54). Catalysed by 3-deoxy-7-phosphoheptulonate synthase: CD351_12295.
(2) 2-Dehydro-3-deoxy-D-arabino-heptonate 7-phosphate <=> 3-Dehydroquinate. 2-Dehydro-3-deoxy-D-arabino-heptonate 7-phosphate <=> 3-Dehydroquinate + Orthophosphate (R03083, EC 4.2.3.4). Catalysed by shikimate kinase / 3-dehydroquinate synthase: CD351_08800.
(3) 3-Dehydroquinate <=> 3-Dehydroshikimate. 3-Dehydroquinate <=> 3-Dehydroshikimate + H2O (R03084, EC 4.2.1.10). Catalysed by 3-dehydroquinate dehydratase II: CD351_07605.
(4) 3-Dehydroshikimate <=> Shikimate. Shikimate + NADP+ <=> 3-Dehydroshikimate + NADPH + H+ (R02413, EC 1.1.1.25). Catalysed by shikimate dehydrogenase: aroE (CD351_02105).
(5) Shikimate <=> Shikimate 3-phosphate. ATP + Shikimate <=> ADP + Shikimate 3-phosphate (R02412, EC 2.7.1.71). Catalysed by shikimate kinase: CD351_08805; shikimate kinase / 3-dehydroquinate synthase: CD351_08800.
(6) Shikimate 3-phosphate <=> 5-O-(1-Carboxyvinyl)-3-phosphoshikimate. Phosphoenolpyruvate + Shikimate 3-phosphate <=> Orthophosphate + 5-O-(1-Carboxyvinyl)-3-phosphoshikimate (R03460, EC 2.5.1.19). Catalysed by 3-phosphoshikimate 1-carboxyvinyltransferase: aroA (CD351_11380).
(7) 5-O-(1-Carboxyvinyl)-3-phosphoshikimate <=> Chorismate. 5-O-(1-Carboxyvinyl)-3-phosphoshikimate <=> Chorismate + Orthophosphate (R01714, EC 4.2.3.5). Catalysed by chorismate synthase: CD351_15520.

## UDP-MurNAc biosynthesis, Fru-6P => UDP-MurNAc (module M00995, complete in this genome)
(1) D-Fructose 6-phosphate <=> D-Glucosamine 6-phosphate. L-Glutamine + D-Fructose 6-phosphate <=> L-Glutamate + D-Glucosamine 6-phosphate (R00768, EC 2.6.1.16). Catalysed by glutamine---fructose-6-phosphate transaminase (isomerizing): glmS (CD351_06905).
